One subsystem of Model Exported from COBRA Toolbox (Apolinario8/UC_projeto), a genome-scale metabolic model of an organism or community that the file does not name: 5 reactions and 18 genes.
The model file names no subsystems; reactions are grouped by the subsystem or pathway that their identifiers have in BiGG, VMH, KEGG or MetaCyc, so a group may be only a fragment of its pathway.

reaction | equation | compartment | EC | gene rule | PMID
Cytochrome c peroxidase, mitochondrial | 2 Ferrocytochrome c + 2 H+ + Hydrogen peroxide → 2 Ferricytochrome c + 2 H2O | mitochondrion | - | COBRAProtein508 [maker_Scaffold_687-snap-gene-0.60] | -
cytochrome c oxidase Complex IV | 4 Ferrocytochrome c [mitochondrion] + 8 H+ [mitochondrion] + O2 [mitochondrion] → 4 Ferricytochrome c [mitochondrion] + 4 H+ [cytoplasm] + 2 H2O [mitochondrion] | several | - | COBRAProtein509 [maker_Scaffold_2109-augustus-gene-0.10] and COBRAProtein510 [maker_Scaffold_3-augustus-gene-0.192] | -
Inorganic diphosphatase | H2O + Diphosphate → 2 Phosphate | chloroplast | 3.6.1.1 | COBRAProtein511 [genemark_Scaffold_777-abinit-gene-0.13] or COBRAProtein512 [maker_Scaffold_1004-augustus-gene-0.54] | -
inorganic pyrophosphatase | H2O + Diphosphate → 2 Phosphate | mitochondrion | 3.6.1.1 | COBRAProtein511 [genemark_Scaffold_777-abinit-gene-0.13] or COBRAProtein512 [maker_Scaffold_1004-augustus-gene-0.54] | -
NADH:ubiquinone oxidoreductase Complex I | H+ + NADH + Ubiquinone → NAD+ + Ubiquinol | mitochondrion | - | COBRAProtein518 [maker_Scaffold_166-augustus-gene-0.252] and COBRAProtein513 [augustus_masked_Scaffold_128-abinit-gene-0.11] and COBRAProtein519 [maker_Scaffold_183-augustus-gene-0.78] and COBRAProtein522 [maker_Scaffold_386-augustus-gene-0.15] and COBRAProtein515 [maker_Scaffold_1120-augustus-gene-0.81] and COBRAProtein520 [maker_Scaffold_255-augustus-gene-0.125] and COBRAProtein525 [maker_Scaffold_888-augustus-gene-0.206] and COBRAProtein516 [maker_Scaffold_1168-augustus-gene-0.66] and COBRAProtein514 [genemark_Scaffold_64-abinit-gene-0.89] and COBRAProtein523 [maker_Scaffold_438-snap-gene-0.29] and COBRAProtein517 [maker_Scaffold_1534-snap-gene-0.15] and COBRAProtein521 [maker_Scaffold_3-augustus-gene-0.181] and COBRAProtein524 [maker_Scaffold_514-snap-gene-0.23] | -

Genes: COBRAProtein508, COBRAProtein509, COBRAProtein510, COBRAProtein511, COBRAProtein512, COBRAProtein518, COBRAProtein513, COBRAProtein519, COBRAProtein522, COBRAProtein515, COBRAProtein520, COBRAProtein525, COBRAProtein516, COBRAProtein514, COBRAProtein523, COBRAProtein517, COBRAProtein521, COBRAProtein524

Subsystem: Oxidative Phosphorylation